One subsystem of Path2Models BMID000000141220, a genome-scale metabolic model of Escherichia coli O81 (strain ED1a): 1 reaction and 2 genes.
The model assigns no subsystems; reactions are grouped by the KEGG pathway of their KEGG reaction, so a group may be only a fragment of its pathway. Arrows are two-way because the pipeline did not curate directions.

- H2O + dTDP-4-dehydro-6-deoxy-alpha-D-glucose <-> dTDP-alpha-D-glucose in the intracellular. dTDPglucose 4,6-hydro-lyase (EC 4.2.1.46), encoded by ECED1_4473 or MetaCyc_GJCU_4517_MONOMER. KEGG R06513.

Subsystem: Biosynthesis of vancomycin group antibiotics